# Nitrotoluene degradation - Bordetella pertussis B1917
KEGG pathway bpet00633
Organism: Bordetella pertussis B1917 (Prokaryotes > Bacteria > Betaproteobacteria > Bordetella)
Derived from the reference map by orthology, which does not show that the pathway is active here.
Class: Metabolism > Xenobiotics biodegradation and metabolism

Reactions
* Trinitrotoluene => 4-Hydroxylamino-2,6-dinitrotoluene. Trinitrotoluene + 2 NADPH + 2 H+ <=> 4-Hydroxylamino-2,6-dinitrotoluene + 2 NADP+ + H2O (R08014, EC 1.-.-.-). Catalysed by N-ethylmaleimide reductase: nemA (B1917_1733).
* Trinitrotoluene => 4-Hydroxylamino-2,6-dinitrotoluene. Trinitrotoluene + 2 NADH + 2 H+ <=> 4-Hydroxylamino-2,6-dinitrotoluene + 2 NAD+ + H2O (R08017, EC 1.-.-.-). Catalysed by N-ethylmaleimide reductase: nemA.
* Trinitrotoluene => 2-Hydroxylamino-4,6-dinitrotoluene. Trinitrotoluene + 2 NADH + 2 H+ <=> 2-Hydroxylamino-4,6-dinitrotoluene + 2 NAD+ + H2O (R08042, EC 1.-.-.-). Catalysed by N-ethylmaleimide reductase: nemA.
